R Group Synthesis in Homo sapiens
Subsystem of Human_S_4_DEF (opencobra/cobratoolbox), a genome-scale metabolic model of Homo sapiens. It holds 50 reactions.

- Rtotal c + CoA <=> Rtotalcoa c in the cytosol. R group coenzyme a ligase, no gene assigned.
- Rtotalcoa c <=> Palmitoyl-CoA (n-C16:0CoA) in the cytosol. R group to palmitate conversion, no gene assigned.
- Palmitoyl-CoA (n-C16:0CoA) => R group 1 Coenzyme A homo sapiens in the cytosol. R group artificial flux, no gene assigned.
- R group 1 Coenzyme A homo sapiens => Rtotalcoa c in the cytosol. R total flux, no gene assigned.
- R group 1 Coenzyme A homo sapiens + R group 2 Coenzyme A homo sapiens => 2 Rtotal3coa c in the cytosol. R total flux 3 position, no gene assigned.
- R total 3 position + CoA <=> Rtotal3coa c in the cytosol. R group coenzyme a ligase, no gene assigned.
- Rtotal3coa c <=> Palmitoyl-CoA (n-C16:0CoA) in the cytosol. R group to palmitate conversion, no gene assigned.
- Rtotal2coa c <=> Palmitoyl-CoA (n-C16:0CoA) in the cytosol. R group to palmitate conversion, no gene assigned.
- R total 2 position + CoA <=> Rtotal2coa c in the cytosol. R group coenzyme a ligase, no gene assigned.
- Hexadecenoyl-CoA (n-C16:1CoA) [cytosol] + FADH2 [mitochondrion] => R group 1 Coenzyme A homo sapiens [cytosol] + FAD [mitochondrion]. R group artificial flux (C16:1), no gene assigned.
- Tetradecanoyl-CoA (n-C14:0CoA) => 0.875 R group 1 Coenzyme A homo sapiens in the cytosol. R group artificial flux, no gene assigned.
- Alpha-Linolenoyl-CoA [cytosol] + 2 FADH2 [mitochondrion] + H+ [mitochondrion] + NADPH [mitochondrion] => 1.125 R group 2 Coenzyme A homo sapiens [cytosol] + 2 FAD [mitochondrion] + NADP+ [mitochondrion]. R group artificial flux (C18:3, n-3), no gene assigned.
- R group 2 Coenzyme A homo sapiens => Rtotalcoa c in the cytosol. R total flux, no gene assigned.
- R group 2 Coenzyme A homo sapiens + R group 4 Coenzyme A homo sapiens => 2 Rtotal2coa c in the cytosol. R total flux 2 position, no gene assigned.
- Gamma-linolenoyl-CoA [cytosol] + 2 FADH2 [mitochondrion] + H+ [mitochondrion] + NADPH [mitochondrion] => 1.125 R group 2 Coenzyme A homo sapiens [cytosol] + 2 FAD [mitochondrion] + NADP+ [mitochondrion]. R group artificial flux, no gene assigned.
- Stearidonyl coenzyme A [cytosol] + 2 FADH2 [mitochondrion] + 2 H+ [mitochondrion] + 2 NADPH [mitochondrion] => 1.125 R group 2 Coenzyme A homo sapiens [cytosol] + 2 FAD [mitochondrion] + 2 NADP+ [mitochondrion]. R group artificial flux, no gene assigned.
- Dihomo-gamma-linolenyl coenzyme A [cytosol] + 2 FADH2 [mitochondrion] + H+ [mitochondrion] + NADPH [mitochondrion] => 1.25 R group 2 Coenzyme A homo sapiens [cytosol] + 2 FAD [mitochondrion] + NADP+ [mitochondrion]. R group artificial flux, no gene assigned.
- C20:4-CoA [cytosol] + 2 FADH2 [mitochondrion] + 2 H+ [mitochondrion] + 2 NADPH [mitochondrion] => 1.25 R group 2 Coenzyme A homo sapiens [cytosol] + 2 FAD [mitochondrion] + 2 NADP+ [mitochondrion]. R group artificial flux, no gene assigned.
- Arachidyl coenzyme A => 1.25 R group 2 Coenzyme A homo sapiens in the cytosol. R group artificial flux, no gene assigned.
- Timnodonyl coenzyme A [cytosol] + 3 FADH2 [mitochondrion] + 2 H+ [mitochondrion] + 2 NADPH [mitochondrion] => 1.25 R group 2 Coenzyme A homo sapiens [cytosol] + 3 FAD [mitochondrion] + 2 NADP+ [mitochondrion]. R group artificial flux, no gene assigned.
- Adrenyl coenzyme A [cytosol] + 2 FADH2 [mitochondrion] + 2 H+ [mitochondrion] + 2 NADPH [mitochondrion] => 1.375 R group 2 Coenzyme A homo sapiens [cytosol] + 2 FAD [mitochondrion] + 2 NADP+ [mitochondrion]. R group artificial flux, no gene assigned.
- Linoleic coenzyme A [cytosol] + FADH2 [mitochondrion] + H+ [mitochondrion] + NADPH [mitochondrion] => 1.125 R group 2 Coenzyme A homo sapiens [cytosol] + FAD [mitochondrion] + NADP+ [mitochondrion]. R group artificial flux, no gene assigned.
- Clupanodonyl CoA [cytosol] + 3 FADH2 [mitochondrion] + 2 H+ [mitochondrion] + 2 NADPH [mitochondrion] => 1.375 R group 2 Coenzyme A homo sapiens [cytosol] + 3 FAD [mitochondrion] + 2 NADP+ [mitochondrion]. R group artificial flux, no gene assigned.
- Docosa-4,7,10,13,16-pentaenoyl coenzyme A [cytosol] + 3 FADH2 [mitochondrion] + 2 H+ [mitochondrion] + 2 NADPH [mitochondrion] => 1.375 R group 2 Coenzyme A homo sapiens [cytosol] + 3 FAD [mitochondrion] + 2 NADP+ [mitochondrion]. R group artificial flux, no gene assigned.
- Cervonyl coenzyme A [cytosol] + 3 FADH2 [mitochondrion] + 3 H+ [mitochondrion] + 3 NADPH [mitochondrion] => 1.375 R group 2 Coenzyme A homo sapiens [cytosol] + 3 FAD [mitochondrion] + 3 NADP+ [mitochondrion]. R group artificial flux, no gene assigned.
- Stearoyl-CoA (n-C18:0CoA) => 1.125 R group 3 Coenzyme A homo sapiens in the cytosol. R group artificial flux, no gene assigned.
- R group 3 Coenzyme A homo sapiens => Rtotalcoa c in the cytosol. R total flux, no gene assigned.
- Octadecenoyl-CoA (n-C18:1CoA) [cytosol] + FADH2 [mitochondrion] => 1.125 R group 3 Coenzyme A homo sapiens [cytosol] + FAD [mitochondrion]. R group artificial flux, no gene assigned.
- Vaccenyl coenzyme A [cytosol] + FADH2 [mitochondrion] => 1.125 R group 3 Coenzyme A homo sapiens [cytosol] + FAD [mitochondrion]. R group artificial flux, no gene assigned.
- Linoelaidyl coenzyme A [cytosol] + 2 FADH2 [mitochondrion] => 1.125 R group 3 Coenzyme A homo sapiens [cytosol] + 2 FAD [mitochondrion]. R group artificial flux, no gene assigned.
- Hexadecenoyl-CoA (n-C16:1CoA) [cytosol] + FADH2 [mitochondrion] => R group 4 Coenzyme A homo sapiens [cytosol] + FAD [mitochondrion]. R group artificial flux, no gene assigned.
- R group 4 Coenzyme A homo sapiens => Rtotalcoa c in the cytosol. R total flux, no gene assigned.
- Octadecenoyl-CoA (n-C18:1CoA) [cytosol] + FADH2 [mitochondrion] => 1.125 R group 4 Coenzyme A homo sapiens [cytosol] + FAD [mitochondrion]. R group artificial flux, no gene assigned.
- Vaccenyl coenzyme A [cytosol] + FADH2 [mitochondrion] => 1.125 R group 4 Coenzyme A homo sapiens [cytosol] + FAD [mitochondrion]. R group artificial flux, no gene assigned.
- Linoelaidyl coenzyme A [cytosol] + 2 FADH2 [mitochondrion] => 1.125 R group 4 Coenzyme A homo sapiens [cytosol] + 2 FAD [mitochondrion]. R group artificial flux, no gene assigned.
- Nervonyl coenzyme A [cytosol] + FADH2 [mitochondrion] => 1.5 R group 4 Coenzyme A homo sapiens [cytosol] + FAD [mitochondrion]. R group artificial flux, no gene assigned.
- Trans-Octadec-2-enoyl-CoA [cytosol] + FADH2 [mitochondrion] => 1.125 R group 4 Coenzyme A homo sapiens [cytosol] + FAD [mitochondrion]. R group artificial flux, no gene assigned.
- Lignocericyl coenzyme A => 1.5 R group 5 Coenzyme A homo sapiens in the cytosol. R group artificial flux, no gene assigned.
- R group 5 Coenzyme A homo sapiens => Rtotalcoa c in the cytosol. R total flux, no gene assigned.
- Hexacosanoyl CoA n C260CoA => 1.625 R group 5 Coenzyme A homo sapiens in the cytosol. R group artificial flux, no gene assigned.
- Eicosatetranoyl coenzyme A [cytosol] + 2 FADH2 [mitochondrion] + 2 H+ [mitochondrion] + 2 NADPH [mitochondrion] => 1.25 R group 5 Coenzyme A homo sapiens [cytosol] + 2 FAD [mitochondrion] + 2 NADP+ [mitochondrion]. R group artificial flux, no gene assigned.
- Tetracosapentaenoyl coenzyme A, n-6 [cytosol] + 3 FADH2 [mitochondrion] + 2 H+ [mitochondrion] + 2 NADPH [mitochondrion] => 1.5 R group 5 Coenzyme A homo sapiens [cytosol] + 3 FAD [mitochondrion] + 2 NADP+ [mitochondrion]. R group artificial flux, no gene assigned.
- Tetracosapentaenoyl coenzyme A, n-3 [cytosol] + 3 FADH2 [mitochondrion] + 2 H+ [mitochondrion] + 2 NADPH [mitochondrion] => 1.5 R group 5 Coenzyme A homo sapiens [cytosol] + 3 FAD [mitochondrion] + 2 NADP+ [mitochondrion]. R group artificial flux, no gene assigned.
- Tetracosatetraenoyl coenzyme A [cytosol] + 2 FADH2 [mitochondrion] + 2 H+ [mitochondrion] + 2 NADPH [mitochondrion] => 1.5 R group 5 Coenzyme A homo sapiens [cytosol] + 2 FAD [mitochondrion] + 2 NADP+ [mitochondrion]. R group artificial flux, no gene assigned.
- Tetracosahexaenoyl coenzyme A [cytosol] + 3 FADH2 [mitochondrion] + 3 H+ [mitochondrion] + 3 NADPH [mitochondrion] => 1.5 R group 5 Coenzyme A homo sapiens [cytosol] + 3 FAD [mitochondrion] + 3 NADP+ [mitochondrion]. R group artificial flux, no gene assigned.
- Trans-Hexadec-2-enoyl-CoA [cytosol] + FADH2 [mitochondrion] => R group 6 Coenzyme A homo sapiens [cytosol] + FAD [mitochondrion]. R group artificial flux, no gene assigned.
- R group 6 Coenzyme A homo sapiens => Rtotalcoa c in the cytosol. R total flux, no gene assigned.
- Rtotalcoa c <=> Palmitoyl-CoA (n-C16:0CoA) in the mitochondrion. R group to palmitate conversion, no gene assigned.
- Rtotal2coa c <=> Palmitoyl-CoA (n-C16:0CoA) in the mitochondrion. R group to palmitate conversion, no gene assigned.
- Rtotal3coa c <=> Palmitoyl-CoA (n-C16:0CoA) in the mitochondrion. R group to palmitate conversion, no gene assigned.